# Carbapenem biosynthesis - Lactococcus lactis subsp. lactis CV56
KEGG pathway llt00332
Organism: Lactococcus lactis subsp. lactis CV56 (Prokaryotes > Bacteria > Bacilli > Lactococcus)
Derived from the reference map by orthology, which does not show that the pathway is active here.
Class: Metabolism > Biosynthesis of other secondary metabolites

Reactions:
L-Glutamate => L-Glutamyl 5-phosphate. ATP + L-Glutamate <=> ADP + L-Glutamyl 5-phosphate (R00239, EC 2.7.2.11). Catalysed by glutamate 5-kinase: proB (CVCAS_1517).
L-Glutamyl 5-phosphate => L-Glutamate 5-semialdehyde. L-Glutamate 5-semialdehyde + Orthophosphate + NADP+ <=> L-Glutamyl 5-phosphate + NADPH + H+ (R03313, EC 1.2.1.41). Catalysed by glutamate-5-semialdehyde dehydrogenase: proA (CVCAS_1516).
